BPE_RA10 (Devlin-Moyer/macaw): L-lysine fermentation to acetate and butanoate
Organism: an organism or community that the file does not name
3 reactions and 7 genes.

1. acetyl-CoA acetyltransferase;acetyl-CoA C-acetyltransferase;acetoacetyl-CoA beta-ketothiolase;acetoacetyl-CoA thiolase, EC 2.3.1.9
   2 acetyl-CoA <-> acetoacetyl-CoA + CoA  (system)
   Genes: BP0422 or BP0447 or BP2059

2. acetate kinase, EC 2.7.2.1
   acetate + ATP <-> acetyl phosphate + ADP  (system)
   Genes: BP0702 or BP1003

3. butyryl-CoA dehydrogenase;butanoyl-CoA dehydrogenase, EC 1.3.8.1
   crotonyl-CoA + ETF-Reduced -> butanoyl-CoA + ETF-Oxidized + H+  (system)
   Genes: BP0310 or BP0634
   Evidence: PMID 13130521, 13319294, 13130522, 7601336